One subsystem of Path2Models BMID000000140888, a genome-scale metabolic model of Cyanothece sp. (strain PCC 7425 / ATCC 29141): 3 reactions and 4 genes.
The model assigns no subsystems; reactions are grouped by the KEGG pathway of their KEGG reaction, so a group may be only a fragment of its pathway. Arrows are two-way because the pipeline did not curate directions.

1. L-Valine:2-oxoglutarate aminotransferase, EC 2.6.1.42, 2.6.1.6
   3-methyl-2-oxobutanoate + L-glutamate <=> L-valine zwitterion + 2-oxoglutarate  (intracellular)
   Genes: Cyan7425_2033 or Cyan7425_2488 or Cyan7425_4228 or MetaCyc_GJDE_1854_MONOMER

2. L-Isoleucine:2-oxoglutarate aminotransferase, EC 2.6.1.42, 2.6.1.67
   2-oxoglutarate + L-isoleucine zwitterion <=> (S)-3-methyl-2-oxovalerate + L-glutamate  (intracellular)
   Genes: Cyan7425_2033 or Cyan7425_2488 or MetaCyc_GJDE_1854_MONOMER

3. L-Leucine:2-oxoglutarate aminotransferase, EC 2.6.1.42, 2.6.1.6, 2.6.1.67
   4-methyl-2-oxopentanoate + L-glutamate <=> L-leucine zwitterion + 2-oxoglutarate  (intracellular)
   Genes: Cyan7425_2033 or Cyan7425_2488 or MetaCyc_GJDE_1854_MONOMER

Subsystem: Glucosinolate biosynthesis